GCA_001077535.2 (dienerlab/2026_strain_course): D-xylose degradation IV
Organism: an organism or community that the file does not name
5 reactions and 3 genes.

reaction | equation | compartment | EC | gene rule | PMID
Glycolate:NAD+ oxidoreductase | NAD + Glycolate -> H+ + Glyoxalate + NADH | cytosol | 1.1.1.29 | - | -
D-Glycerate:NAD+ 2-oxidoreductase | NAD + Glycerate <-> H+ + NADH + Hydroxypyruvate | cytosol | 1.1.1.81 | CP011968_1_963 | -
2-dehydro-3-deoxy-L-pentonate glycolaldehyde-lyase (pyruvate-forming) | 2-Dehydro-3-deoxy-L-pentonate <-> Pyruvate + Glycolaldehyde | cytosol | 4.1.2.28 | CP011968_1_2901 | -
2-dehydro-3-deoxy-D-pentonate glycolaldehyde-lyase (pyruvate-forming) | 2-Dehydro-3-deoxy-D-xylonate <-> Pyruvate + Glycolaldehyde | cytosol | 4.1.2.28 | CP011968_1_2901 | -
D-Xylonate hydro-lyase | D-Xylonate -> H2O + 2-Dehydro-3-deoxy-D-xylonate | cytosol | 4.2.1.82 | CP011968_1_1951 | -

Genes: CP011968_1_963, CP011968_1_2901, CP011968_1_1951